Path2Models BMID000000142494: Fatty acid biosynthesis
Organism: Neisseria meningitidis serogroup B (strain M01-240355)
43 reactions and 13 genes.
The model assigns no subsystems; reactions are grouped by the KEGG pathway of their KEGG reaction, so a group may be only a fragment of its pathway. Arrows are two-way because the pipeline did not curate directions.

reaction | equation | compartment | EC | gene rule | PMID
MNXR1839_i: R07765 | H(+) + NADH(2-) + (2E)-Octadecenoyl-[acp] ⇌ Octadecanoyl-[acyl-carrier protein] + NAD(+) | intracellular | 1.3.1.93 | NMBM01240355_0346 | -
MNXR1835_i: Hexadecanoyl-[acyl-carrier protein]:malonyl-CoA C-acyltransferase(decarboxylating, oxoacyl- and enoyl-reducing) | H(+) + NADH(2-) + trans-Hexadec-2-enoyl-[acp] ⇌ NAD(+) + palmitoyl-[acyl-carrier protein] | intracellular | 1.3.1.9, 2.3.1.86 | NMBM01240355_0346 | -
MNXR36453_i: R07762 | CO(2) + 3-Oxostearoyl-[acp] + holo-[acyl-carrier protein] ⇌ carboxyacetyl-[acyl-carrier protein] + palmitoyl-[acyl-carrier protein] | intracellular | 2.3.1.179, 2.3.1.199, 2.3.1.41 | NMBM01240355_0227 or NMBM01240355_1626 | -
MNXR1836_i: Hexadecanoyl-[acyl-carrier protein:malonyl-CoA C-acyltransferase(decarboxylating, oxoacyl- and enoyl-reducing and thioester-hydrolysing) | H(+) + trans-Hexadec-2-enoyl-[acp] + NADPH ⇌ NADP(+) + palmitoyl-[acyl-carrier protein] | intracellular | 1.3.1.10, 2.3.1.85 | NMBM01240355_0346 | -
MNXR192_i: R07763 | H(+) + 3-Oxostearoyl-[acp] + NADPH ⇌ 3-Hydroxyoctadecanoyl-[acp] + NADP(+) | intracellular | 1.1.1.100 | NMBM01240355_1849 | -
MNXR148_i: R07764 | H2O + (2E)-Octadecenoyl-[acp] ⇌ 3-Hydroxyoctadecanoyl-[acp] | intracellular | 4.2.1.134 | NMBM01240355_0182 | -
MNXR190_i: (3R)-3-Hydroxypalmitoyl-[acyl-carrier-protein]:NADP+ oxidoreductase | H(+) + 3-oxopalmitoyl-[acyl-carrier protein] + NADPH ⇌ (3R)-3-Hydroxypalmitoyl-[acyl-carrier protein] + NADP(+) | intracellular | 1.1.1.100, 2.3.1.85, 2.3.1.86 | NMBM01240355_1849 | -
MNXR146_i: (3R)-3-Hydroxypalmitoyl-[acyl-carrier-protein] hydro-lyase | H2O + trans-Hexadec-2-enoyl-[acp] ⇌ (3R)-3-Hydroxypalmitoyl-[acyl-carrier protein] | intracellular | 2.3.1.85, 2.3.1.86, 4.2.1.59, 4.2.1.61 | NMBM01240355_0182 | -
MNXR188_i: (3R)-3-Hydroxytetradecanoyl-[acyl-carrier-protein]:NADP+ oxidoreductase | H(+) + 3-Oxotetradecanoyl-[acp] + NADPH ⇌ (3R)-3-Hydroxytetradecanoyl-[acyl-carrier protein] + NADP(+) | intracellular | 1.1.1.100, 2.3.1.85, 2.3.1.86 | NMBM01240355_1849 | -
MNXR144_i: (3R)-3-Hydroxypalmitoyl-[acyl-carrier-protein] hydro-lyase | H2O + trans-Tetradec-2-enoyl-[acp] ⇌ (3R)-3-Hydroxytetradecanoyl-[acyl-carrier protein] | intracellular | 2.3.1.85, 2.3.1.86, 4.2.1.59, 4.2.1.61 | NMBM01240355_0182 | -
MNXR186_i: (3R)-3-Hydroxydodecanoyl-[acyl-carrier-protein]:NADP+ oxidoreductase | H(+) + 3-Oxododecanoyl-[acp] + NADPH ⇌ (R)-3-Hydroxydodecanoyl-[acp] + NADP(+) | intracellular | 1.1.1.100, 2.3.1.85, 2.3.1.86 | NMBM01240355_1849 | -
MNXR142_i: (3R)-3-Hydroxybutanoyl-[acyl-carrier-protein] hydro-lyase | H2O + trans-Dodec-2-enoyl-[acp] ⇌ (R)-3-Hydroxydodecanoyl-[acp] | intracellular | 2.3.1.85, 2.3.1.86, 4.2.1.58, 4.2.1.59, 4.2.1.60, 4.2.1.61 | NMBM01240355_0182 | -
MNXR185_i: (3R)-3-Hydroxydecanoyl-[acyl-carrier-protein]:NADP+ oxidoreductase | H(+) + 3-Oxodecanoyl-[acp] + NADPH ⇌ (3R)-3-Hydroxydecanoyl-[acyl-carrier protein] + NADP(+) | intracellular | 1.1.1.100, 2.3.1.85, 2.3.1.86 | NMBM01240355_1849 | -
MNXR141_i: (3R)-3-Hydroxybutanoyl-[acyl-carrier-protein] hydro-lyase | H2O + trans-Dec-2-enoyl-[acp] ⇌ (3R)-3-Hydroxydecanoyl-[acyl-carrier protein] | intracellular | 2.3.1.85, 2.3.1.86, 4.2.1.58, 4.2.1.59, 4.2.1.60, 4.2.1.61 | NMBM01240355_0182 | -
MNXR196_i: (3R)-3-Hydroxyoctanoyl-[acyl-carrier-protein]:NADP+ oxidoreductase | H(+) + 3-Oxooctanoyl-[acp] + NADPH ⇌ (3R)-3-Hydroxyoctanoyl-[acyl-carrier protein] + NADP(+) | intracellular | 1.1.1.100, 2.3.1.85, 2.3.1.86 | NMBM01240355_1849 | -
MNXR152_i: (3R)-3-Hydroxybutanoyl-[acyl-carrier-protein] hydro-lyase | H2O + trans-Oct-2-enoyl-[acp] ⇌ (3R)-3-Hydroxyoctanoyl-[acyl-carrier protein] | intracellular | 2.3.1.85, 2.3.1.86, 4.2.1.58, 4.2.1.59, 4.2.1.61 | NMBM01240355_0182 | -
MNXR195_i: (3R)-3-Hydroxyhexanoyl-[acyl-carrier-protein]:NADP+ oxidoreductase | H(+) + 3-Oxohexanoyl-[acp] + NADPH ⇌ (R)-3-Hydroxyhexanoyl-[acp] + NADP(+) | intracellular | 1.1.1.100, 2.3.1.85, 2.3.1.86 | NMBM01240355_1849 | -
MNXR151_i: (3R)-3-Hydroxybutanoyl-[acyl-carrier-protein] hydro-lyase | H2O + trans-Hex-2-enoyl-[acp] ⇌ (R)-3-Hydroxyhexanoyl-[acp] | intracellular | 2.3.1.85, 2.3.1.86, 4.2.1.58, 4.2.1.59 | NMBM01240355_0182 | -
MNXR15709_i: (3R)-3-Hydroxybutanoyl-[acyl-carrier protein]:NADP+ oxidoreductase | H(+) + acetoacetyl-[acyl-carrier protein] + NADPH ⇌ NADP(+) + (3R)-3-Hydroxybutanoyl-[acyl-carrier protein] | intracellular | 1.1.1.100, 2.3.1.85, 2.3.1.86 | NMBM01240355_1849 | -
MNXR7646_i: (3R)-3-Hydroxybutanoyl-[acyl-carrier-protein] hydro-lyase | H2O + But-2-enoyl-[acyl-carrier protein] ⇌ (3R)-3-Hydroxybutanoyl-[acyl-carrier protein] | intracellular | 4.2.1.58, 4.2.1.59 | NMBM01240355_0182 | -
MNXR1832_i: Tetradecanoyl-[acyl-carrier protein]:malonyl-CoA C-acyltransferase(decarboxylating, oxoacyl- and enoyl-reducing and thioester-hydrolysing) | H(+) + trans-Tetradec-2-enoyl-[acp] + NADPH ⇌ NADP(+) + myristoyl-[acyl-carrier protein] | intracellular | 1.3.1.10, 2.3.1.85 | NMBM01240355_0346 | -
MNXR36129_i: Tetradecanoyl-[acyl-carrier protein]:malonyl-[acyl-carrier-protein] C-acyltransferase (decarboxylating) | CO(2) + 3-oxopalmitoyl-[acyl-carrier protein] + holo-[acyl-carrier protein] ⇌ carboxyacetyl-[acyl-carrier protein] + myristoyl-[acyl-carrier protein] | intracellular | 2.3.1.179, 2.3.1.180, 2.3.1.41, 2.3.1.85, 2.3.1.86 | NMBM01240355_0227 or NMBM01240355_1626 | -
MNXR36022_i: Acyl-[acyl-carrier-protein]:malonyl-[acyl-carrier-protein] C-acyltransferase (decarboxylating) | acetyl-[acyl-carrier protein] + carboxyacetyl-[acyl-carrier protein] ⇌ acetoacetyl-[acyl-carrier protein] + CO(2) + holo-[acyl-carrier protein] | intracellular | 2.3.1.179, 2.3.1.180, 2.3.1.41, 2.3.1.85, 2.3.1.86 | NMBM01240355_1844 or NMBM01240355_0227 or NMBM01240355_1626 | -
MNXR35617_i: acetyl-CoA:[acyl-carrier-protein] S-acetyltransferase | CoA + acetyl-[acyl-carrier protein] ⇌ acetyl-CoA(4-) + holo-[acyl-carrier protein] | intracellular | 2.3.1.179, 2.3.1.180, 2.3.1.38, 2.3.1.41, 2.3.1.85, 2.3.1.86 | NMBM01240355_1844 | -
MNXR54913_i: dodecanoyl-[acyl-carrier-protein]:malonyl-[acyl-carrier-protein] C-acyltransferase (decarboxylating) | CO(2) + 3-Oxotetradecanoyl-[acp] + holo-[acyl-carrier protein] ⇌ carboxyacetyl-[acyl-carrier protein] + a dodecanoyl-[acp] | intracellular | 2.3.1.179, 2.3.1.180, 2.3.1.41, 2.3.1.85, 2.3.1.86 | NMBM01240355_0227 or NMBM01240355_1626 | -
MNXR55308_i: Dodecanoyl-[acyl-carrier protein]:malonyl-CoA C-acyltransferase(decarboxylating, oxoacyl- and enoyl-reducing) | H(+) + NADH(2-) + trans-Dodec-2-enoyl-[acp] ⇌ a dodecanoyl-[acp] + NAD(+) | intracellular | 1.3.1.9, 2.3.1.86 | NMBM01240355_0346 | -
MNXR55309_i: Dodecanoyl-[acyl-carrier protein]: malonyl-CoA C-acyltransferase(decarboxylating, oxoacyl- and enoyl-reducing and thioester-hydrolysing) | H(+) + trans-Dodec-2-enoyl-[acp] + NADPH ⇌ NADP(+) + a dodecanoyl-[acp] | intracellular | 1.3.1.10, 2.3.1.85 | NMBM01240355_0346 | -
MNXR1826_i: Decanoyl-[acyl-carrier protein]:malonyl-CoA C-acyltransferase(decarboxylating, oxoacyl- and enoyl-reducing and thioester-hydrolysing) | H(+) + trans-Dec-2-enoyl-[acp] + NADPH ⇌ decanoyl-[acyl-carrier protein] + NADP(+) | intracellular | 1.3.1.10, 2.3.1.85 | NMBM01240355_0346 | -
MNXR36128_i: Decanoyl-[acyl-carrier protein]:malonyl-[acyl-carrier-protein] C-acyltransferase (decarboxylating) | CO(2) + 3-Oxododecanoyl-[acp] + holo-[acyl-carrier protein] ⇌ decanoyl-[acyl-carrier protein] + carboxyacetyl-[acyl-carrier protein] | intracellular | 2.3.1.179, 2.3.1.180, 2.3.1.41, 2.3.1.85, 2.3.1.86 | NMBM01240355_0227 or NMBM01240355_1626 | -
MNXR1825_i: Decanoyl-[acyl-carrier protein]:malonyl-CoA C-acyltransferase(decarboxylating, oxoacyl- and enoyl-reducing) | H(+) + NADH(2-) + trans-Dec-2-enoyl-[acp] ⇌ decanoyl-[acyl-carrier protein] + NAD(+) | intracellular | 1.3.1.9, 2.3.1.86 | NMBM01240355_0346 | -
MNXR1831_i: Tetradecanoyl-[acyl-carrier protein]:malonyl-CoA C-acyltransferase(decarboxylating, oxoacyl- and enoyl-reducing) | H(+) + NADH(2-) + trans-Tetradec-2-enoyl-[acp] ⇌ myristoyl-[acyl-carrier protein] + NAD(+) | intracellular | 1.3.1.9, 2.3.1.86 | NMBM01240355_0346 | -
MNXR1847_i: Octanoyl-[acyl-carrier protein]:malonyl-CoA C-acyltransferase(decarboxylating, oxoacyl- and enoyl-reducing) | H(+) + NADH(2-) + trans-Oct-2-enoyl-[acp] ⇌ NAD(+) + octanoyl-[acyl-carrier protein] | intracellular | 1.3.1.9, 2.3.1.86 | NMBM01240355_0346 | -
MNXR1845_i: Hexanoyl-[acyl-carrier protein]:malonyl-CoA C-acyltransferase(decarboxylating, oxoacyl- and enoyl-reducing) | H(+) + NADH(2-) + trans-Hex-2-enoyl-[acp] ⇌ Hexanoyl-[acp] + NAD(+) | intracellular | 1.3.1.9, 2.3.1.86 | NMBM01240355_0346 | -
MNXR36126_i: hexanoyl-[acyl-carrier protein]:malonyl-[acyl-carrier-protein] C-acyltransferase (decarboxylating) | CO(2) + 3-Oxooctanoyl-[acp] + holo-[acyl-carrier protein] ⇌ carboxyacetyl-[acyl-carrier protein] + Hexanoyl-[acp] | intracellular | 2.3.1.179, 2.3.1.180, 2.3.1.41, 2.3.1.85, 2.3.1.86 | NMBM01240355_0227 or NMBM01240355_1626 | -
MNXR1846_i: Hexanoyl-[acyl-carrier protein]:oxoacyl- and enoyl-reducing and thioester-hydrolysing) | H(+) + trans-Hex-2-enoyl-[acp] + NADPH ⇌ Hexanoyl-[acp] + NADP(+) | intracellular | 1.3.1.10, 2.3.1.85 | NMBM01240355_0346 | -
MNXR1848_i: Octanoyl-[acyl-carrier protein]:malonyl-CoA C-acyltransferase(decarboxylating, oxoacyl- and enoyl-reducing and thioester-hydrolysing) | H(+) + trans-Oct-2-enoyl-[acp] + NADPH ⇌ NADP(+) + octanoyl-[acyl-carrier protein] | intracellular | 1.3.1.10, 2.3.1.85 | NMBM01240355_0346 | -
MNXR1844_i: Butyryl-[acyl-carrier protein]:malonyl-CoA C-acyltransferase(decarboxylating, oxoacyl- and enoyl-reducing and thioester-hydrolysing) | H(+) + But-2-enoyl-[acyl-carrier protein] + NADPH ⇌ Butyryl-[acp] + NADP(+) | intracellular | 1.3.1.10 | NMBM01240355_0346 | -
MNXR36125_i: butyryl-[acyl-carrier protein]:malonyl-[acyl-carrier-protein] C-acyltransferase (decarboxylating) | CO(2) + 3-Oxohexanoyl-[acp] + holo-[acyl-carrier protein] ⇌ carboxyacetyl-[acyl-carrier protein] + Butyryl-[acp] | intracellular | 2.3.1.179, 2.3.1.180, 2.3.1.41, 2.3.1.85, 2.3.1.86 | NMBM01240355_0227 or NMBM01240355_1626 | -
MNXR1843_i: Butyryl-[acyl-carrier protein]:malonyl-CoA C-acyltransferase(decarboxylating, oxoacyl- and enoyl-reducing) | H(+) + NADH(2-) + But-2-enoyl-[acyl-carrier protein] ⇌ Butyryl-[acp] + NAD(+) | intracellular | 1.3.1.9, 2.3.1.86 | NMBM01240355_0346 | -
MNXR36127_i: Octanoyl-[acyl-carrier protein]:malonyl-[acyl-carrier-protein] C-acyltransferase (decarboxylating) | CO(2) + 3-Oxodecanoyl-[acp] + holo-[acyl-carrier protein] ⇌ carboxyacetyl-[acyl-carrier protein] + octanoyl-[acyl-carrier protein] | intracellular | 2.3.1.179, 2.3.1.180, 2.3.1.41, 2.3.1.85, 2.3.1.86 | NMBM01240355_0227 or NMBM01240355_1626 | -
MNXR35619_i: Malonyl-CoA:[acyl-carrier-protein] S-malonyltransferase | CoA + carboxyacetyl-[acyl-carrier protein] ⇌ malonyl-CoA(5-) + holo-[acyl-carrier protein] | intracellular | 2.3.1.0, 2.3.1.39, 2.3.1.85, 2.3.1.86 | NMBM01240355_1846 | -
MNXR358_i: Acetyl-CoA:carbon-dioxide ligase (ADP-forming) | H(+) + malonyl-CoA(5-) + ADP + phosphate ⇌ acetyl-CoA(4-) + ATP + bicarbonate | intracellular | 6.4.1.2 | NMBM01240355_0677 or NMBM01240355_1105 or NMBM01240355_1791 or NMBM01240355_1792 | -
MNXR2003_i: Palmitate:CoA ligase (AMP-forming) | diphosphate(3-) + AMP + palmitoyl-CoA ⇌ palmitate + CoA + ATP | intracellular | 6.2.1.12, 6.2.1.3 | NMBM01240355_1217 or NMBM01240355_1467 | -

Genes: NMBM01240355_0346, NMBM01240355_0182, NMBM01240355_0227, NMBM01240355_1626, NMBM01240355_1849, NMBM01240355_1844, NMBM01240355_1846, NMBM01240355_1217, NMBM01240355_1467, NMBM01240355_0677, NMBM01240355_1105, NMBM01240355_1791, NMBM01240355_1792